Organism: Rattus norvegicus
Category: Metabolite Pathway / Metabolic

## Reactions
1. NADH + Dihydroxyacetone phosphate + Hydrogen Ion => NAD + Glycerol 3-phosphate; catalysed by Glycerol-3-phosphate dehydrogenase [NAD(+)], cytoplasmic (Gpd1l)
2. Pentadecanoyl-CoA + Glycerol 3-phosphate => Coenzyme A + LPA(15:0/0:0); catalysed by Glycerol-3-phosphate acyltransferase 2, mitochondrial (Gpat2)
3. Transport: LPA(15:0/0:0) [Mitochondrial Outer Membrane] => LPA(15:0/0:0) [Endoplasmic Reticulum Membrane]
4. LPA(15:0/0:0) + Stearidonoyl-CoA => Coenzyme A + PA(15:0/18:4(6Z,9Z,12Z,15Z)); catalysed by 1-acylglycerol-3-phosphate O-acyltransferase 1
5. Water + PA(15:0/18:4(6Z,9Z,12Z,15Z)) => DG(15:0/18:4(6Z,9Z,12Z,15Z)/0:0) + Phosphate; catalysed by Lipin 2
6. Dihomo-gamma-Linolenoyl-CoA + DG(15:0/18:4(6Z,9Z,12Z,15Z)/0:0) => Coenzyme A + TG(15:0/18:4(6Z,9Z,12Z,15Z)/20:3(8Z,11Z,14Z)); catalysed by Diacylglycerol O-acyltransferase (Dgat1)

## Linked pathways
Glycolysis via Dihydroxyacetone phosphate

## Proteins
Glycerol-3-phosphate dehydrogenase [NAD(+)] (Gpd1l, D3ZAP9); Glycerol-3-phosphate acyltransferase 2, mitochondrial (Gpat2, D3ZI76); 1-acylglycerol-3-phosphate O-acyltransferase 1; Lipin 2; Diacylglycerol O-acyltransferase 1 (Dgat1, Q9ERM3)

## Metabolites
Coenzyme A; DG(15:0/18:4(6Z,9Z,12Z,15Z)/0:0); Dihomo-gamma-Linolenoyl-CoA; Dihydroxyacetone phosphate; Glycerol 3-phosphate; Hydrogen Ion; LPA(15:0/0:0); NAD; NADH; PA(15:0/18:4(6Z,9Z,12Z,15Z)); Pentadecanoyl-CoA; Phosphate; Stearidonoyl-CoA; TG(15:0/18:4(6Z,9Z,12Z,15Z)/20:3(8Z,11Z,14Z)); Water

## Summary
A triglyceride (TG, triacylglycerol, TAG, or triacylglyceride) is an ester derived from glycerol and three fatty acids. Triglycerides are the main constituents of body fat in humans and other animals, as well as vegetable fat. They are also present in the blood to enable the bidirectional transference of adipose fat and blood glucose from the liver, and are a major component of human skin oils (Wikipedia). De novo biosynthesis of triglycerides is also known as the phosphatidic acid pathway, and it is mainly associated with the liver and adipose tissue. All membrane-localized enzymes are coloured dark green in the image. First, dihydroxyacetone phosphate (or glycerone phosphate) from glycolysis is used by the cytosolic enzyme glycerol-3-phosphate dehydrogenase [NAD(+)] to synthesize sn-glycerol 3-phosphate. Second, the mitochondrial outer membrane enzyme glycerol-3-phosphate acyltransferase esterifies an acyl-group to the sn-1 position of sn-glycerol 3-phosphate to form 1-acyl-sn-glycerol 3-phosphate (lysophosphatidic acid or LPA). The next three steps are localized to the endoplasmic reticulum membrane. The enzyme 1-acyl-sn-glycerol-3-phosphate acyltransferase converts LPA into phosphatidic acid (1,2-diacyl-sn-glycerol 3-phosphate) by esterifying an acyl-group to the sn-2 position of the glycerol backbone. Next, magnesium-dependent phosphatidate phosphatase catalyzes the conversion of phosphatidic acid into diacylglycerol. Last, the enzyme diacylglycerol O-acyltransferase synthesizes triacylglycerol from diacylglycerol and a fatty acyl-CoA.

## References
PMID 15057822, PMID 22673903

Pathway: De Novo Triacylglycerol Biosynthesis TG(15:0/18:4(6Z,9Z,12Z,15Z)/20:3(8Z,11Z,14Z)) (SMP0088968, PW089987)